model_modified (SysBioChalmers/EnzymeConstrained_humanModels): Beta oxidation of phytanic acid (peroxisomal)
Organism: Homo sapiens
19 reactions and 18 genes.

1. HMR_3480, EC 6.2.1.24
   AMP + phytanoyl-CoA + PPi ⇌ ATP + CoA + phytanic acid  (cytosol)
   Genes: SLC27A2
   Evidence: PMID 11356164

2. HMR_3482, EC 6.2.1.24
   AMP + phytanoyl-CoA + PPi ⇌ ATP + CoA + phytanic acid  (peroxisome)
   Genes: SLC27A2
   Evidence: PMID 11356164, 10198260

3. HMR_3484, EC 1.14.11.18
   AKG + O2 + phytanoyl-CoA → 2-hydroxyphytanoyl-CoA + CO2 + succinate  (peroxisome)
   Genes: PHYH
   Evidence: PMID 8954107, 16186124, 11555634

4. HMR_3486, EC 4.1.-.-
   2-hydroxyphytanoyl-CoA → 2(S)-pristanal + formyl-CoA  (peroxisome)
   Genes: HACL1
   Evidence: PMID 10468558, 9166898

5. HMR_3488, EC 1.14.11.18
   2(S)-pristanal + H2O + NAD+ → (2R,6S,10S)-pristanate + 2 H+ + NADH  (peroxisome)
   Genes: PHYH
   Evidence: PMID 9662422, 11356164

6. HMR_3489, EC 6.2.1.3
   (2R,6S,10S)-pristanate + ATP + CoA ⇌ (2S)-pristanoyl-CoA + AMP + PPi  (peroxisome)
   Genes: ACSL4 or ACOT2 or ACSL3 or SLC27A2 or ACSL1 or ACSL5
   Evidence: PMID 11356164

7. Alpha-Methylacyl Coenzyme A Racemase (HMR_3491), EC 5.1.99.4
   (2R)-pristanoyl-CoA ⇌ (2S)-pristanoyl-CoA  (peroxisome)
   Genes: AMACR
   Evidence: PMID 11060344, 11060359, 7649182

8. HMR_3498, EC 1.3.3.6
   (2S)-pristanoyl-CoA + O2 → H2O2 + trans-2,3-dehydropristanoyl-CoA  (peroxisome)
   Genes: ACOX3 or ACOX1
   Evidence: PMID 11356164, 9271077, 8387517, 8943006, 15599942

9. HMR_3501, EC 4.2.1.17
   H2O + trans-2,3-dehydropristanoyl-CoA → 3-hydroxypristanoyl-CoA  (peroxisome)
   Genes: HADHA and EHHADH and ECI1 and ECI2
   Evidence: PMID 11060359, 16385454, 8902629, 9089413

10. HMR_3503, EC 1.1.1.35, 1.1.1.211
   3-hydroxypristanoyl-CoA + NAD+ → 3-ketopristanoyl-CoA + H+ + NADH  (peroxisome)
   Genes: ACAA1 and EHHADH and HSD17B4
   Evidence: PMID 11060359, 16385454, 8902629, 9089413

11. HMR_3493, EC 6.2.1.-
   (2R)-pristanoyl-CoA + AMP + PPi ⇌ ATP + CoA + pristanic acid  (peroxisome)
   Genes: SLC27A2
   Evidence: PMID 11356164, 10198260

12. HMR_3506, EC 1.3.3.6
   4,8,12-trimethyltridecanoyl-CoA + O2 → (4R,8R,12R)-trimethyl-(2E)-tridecenoyl-CoA + H2O2  (peroxisome)
   Genes: ACOX3 or ACOX1
   Evidence: PMID 11356164, 9271077, 9469587

13. HMR_3508, EC 4.2.1.17
   (4R,8R,12R)-trimethyl-(2E)-tridecenoyl-CoA + H2O → 3(R)-hydroxy-(4R,8R,12R)-trimethyl-tridecanoyl-CoA  (peroxisome)
   Genes: HADHA and EHHADH and ECI1 and ECI2
   Evidence: PMID 11060359

14. HMR_3509, EC 1.1.1.35, 1.1.1.211
   3(R)-hydroxy-(4R,8R,12R)-trimethyl-tridecanoyl-CoA + NAD+ → 3-oxo-(4R,8R,12R)-trimethyl-tridecanoyl-CoA + H+ + NADH  (peroxisome)
   Genes: ACAA1 and EHHADH and HSD17B4
   Evidence: PMID 11060359

15. HMR_3510, EC 2.3.1.16
   3-oxo-(4R,8R,12R)-trimethyl-tridecanoyl-CoA + CoA → (2R,6R,10R)-trimethyl-hendecanoyl-CoA + acetyl-CoA  (peroxisome)
   Genes: ACAA1 and MYO5B
   Evidence: PMID 11060359

16. HMR_3511, EC 5.1.99.4
   (2R,6R,10R)-trimethyl-hendecanoyl-CoA → (2S,6R,10R)-trimethyl-hendecanoyl-CoA  (peroxisome)
   Genes: AMACR
   Evidence: PMID 11060359

17. HMR_3512, EC 1.3.3.6
   (2S,6R,10R)-trimethyl-hendecanoyl-CoA + O2 → (2S,6R,10R)-trimethyl-(2E)-hendecenoyl-CoA + H2O2  (peroxisome)
   Genes: ACOX3 or ACOX1
   Evidence: PMID 11356164, 9271077

18. HMR_3513, EC 4.2.1.17
   (2S,6R,10R)-trimethyl-(2E)-hendecenoyl-CoA + H2O → 3(R)-hydroxy-(2S,6R,10)-trimethyl-hendecanoyl-CoA  (peroxisome)
   Genes: HADHA and EHHADH and ECI1 and ECI2
   Evidence: PMID 11060359

19. HMR_3514, EC 1.1.1.35, 1.1.1.211
   3(R)-hydroxy-(2S,6R,10)-trimethyl-hendecanoyl-CoA + NAD+ → 3-oxo-(2S,6R,10R)-trimethyl-hendecanoyl-CoA + H+ + NADH  (peroxisome)
   Genes: ACAA1 and EHHADH and HSD17B4
   Evidence: PMID 11060359

Genes: SLC27A2, PHYH, HACL1, ACSL4, ACOT2, ACSL3, ACSL1, ACSL5, AMACR, ACOX3, ACOX1, HADHA, EHHADH, ECI1, ECI2, ACAA1, HSD17B4, MYO5B